recon2 (opencobra/cobratoolbox): Vitamin D metabolism
Organism: an organism or community that the file does not name
29 reactions and 3 genes.

reaction | equation | compartment | EC | gene rule | PMID
Previtamin D3 formation | cholesta-5,7-dien-3beta-ol ⇌ Previtamin D3 | cytosol | - | - | -
Lumisterol 3 formation | Previtamin D3 ⇌ Lumisterol 3 | cytosol | - | - | -
Tachysterol 3 formation | Previtamin D3 ⇌ Tachysterol 3 | cytosol | - | - | -
Vitamin D3 formation | Previtamin D3 ⇌ calciol | cytosol | - | - | -
RE1303 | H+ + NADPH(4-) + dioxygen + calciol → calcidiol + H2O + NADP(3-) | cytosol | - | - | -
RE1308 | calcidiol + H+ + NADPH(4-) + dioxygen → (23S)-23,25-dihydroxycalciol + H2O + NADP(3-) | cytosol | - | - | -
RE1309 | (23S)-23,25-dihydroxycalciol + H+ + NADH(2-) + dioxygen → (23S)-23,25,26-trihydroxycalciol + H2O + NAD(1-) | cytosol | - | - | -
RE1310 | (23S)-23,25,26-trihydroxycalciol + dioxygen → 25-hydroxyvitamin D3-26,23-lactol + hydrogen peroxide | cytosol | - | - | -
RE1311 | 25-hydroxyvitamin D3-26,23-lactol + dioxygen → 25-hydroxyvitamin D3-26,23-lactone + hydrogen peroxide | cytosol | - | - | -
RE2240 | calcidiol + H+ + NADPH(4-) + dioxygen → (24R)-24,25-dihydroxycalciol + H2O + NADP(3-) | cytosol | 1.14.13.126 | - | -
1-alpha hydroxylation of 25-hydroxy vitamin D | calcidiol + H+ + NADPH(4-) + dioxygen → calcitriol + H2O + NADP(3-) | cytosol | - | HGNC:2606 | -
Vitamin D-25-hydroxylase (D2) | H+ + NADPH(4-) + dioxygen + vitamin D2 → 25-Hydroxyvitamin D2 + H2O + NADP(3-) | mitochondrion | - | HGNC:2605 | -
24R-Vitamin D-25-hydroxylase (D2) | 25-Hydroxyvitamin D2 + H+ + NADPH(4-) + dioxygen → 24R,25-Dihyoxyvitamin D2 + H2O + NADP(3-) | mitochondrion | - | HGNC:2602 | -
1-alpha-Vitamin D-24,25-hydroxylase (D2) | 24R,25-Dihyoxyvitamin D2 + H+ + NADPH(4-) + dioxygen → 1-alpha,24R,25-Trihydroxyvitamin D2 + H2O + NADP(3-) | mitochondrion | - | - | -
1-alpha-Vitamin D-25-hydroxylase (D2) | 25-Hydroxyvitamin D2 + H+ + NADPH(4-) + dioxygen → 1-alpha,25-Dihydroxyvitamin D2 + H2O + NADP(3-) | mitochondrion | - | HGNC:2606 | -
1-alpha,24R,25-Vitamin D-hydroxylase (D2) | 1-alpha,25-Dihydroxyvitamin D2 + H+ + NADPH(4-) + dioxygen → 1-alpha,24R,25-Trihydroxyvitamin D2 + H2O + NADP(3-) | mitochondrion | - | - | -
Vitamin D-25-hydroxylase (D3) | H+ + NADPH(4-) + dioxygen + calciol → calcidiol + H2O + NADP(3-) | mitochondrion | 1.14.13.159 | HGNC:2605 | -
24R-Vitamin D-25-hydroxylase (D3) | calcidiol + H+ + NADPH(4-) + dioxygen → (24R)-24,25-dihydroxycalciol + H2O + NADP(3-) | mitochondrion | 1.14.13.126 | HGNC:2602 | -
1-alpha-Vitamin D-24,25-hydroxylase (D3) | (24R)-24,25-dihydroxycalciol + H+ + NADPH(4-) + dioxygen → calcitetrol + H2O + NADP(3-) | mitochondrion | - | - | -
RE1309 | (24R)-24,25-dihydroxycalciol + H+ + NADH(2-) + dioxygen → (23S)-23,25,26-trihydroxycalciol + H2O + NAD(1-) | mitochondrion | - | HGNC:2602 | -
RE1310 | (23S)-23,25,26-trihydroxycalciol + dioxygen → 25-hydroxyvitamin D3-26,23-lactol + hydrogen peroxide | mitochondrion | - | HGNC:2602 | -
RE1311 | 25-hydroxyvitamin D3-26,23-lactol + dioxygen → 25-hydroxyvitamin D3-26,23-lactone + hydrogen peroxide | mitochondrion | - | HGNC:2602 | -
1-alpha-Vitamin D-25-hydroxylase (D3) | calcidiol + H+ + NADPH(4-) + dioxygen → calcitriol + H2O + NADP(3-) | mitochondrion | - | HGNC:2606 | -
1-alpha,24R,25-Vitamin D-hydroxylase (D3) | calcitriol + H+ + NADPH(4-) + dioxygen → calcitetrol + H2O + NADP(3-) | mitochondrion | - | - | -
RE1308 | calcidiol + H+ + NADPH(4-) + dioxygen → (23S)-23,25-dihydroxycalciol + H2O + NADP(3-) | mitochondrion | - | HGNC:2602 | -
RE2975 | (1S)-1,25-dihydroxy-24-oxocalciol + H+ + NADPH(4-) + dioxygen → (1S)-1,23,25-trihydroxy-24-oxocalciol + H2O + NADP(3-) | cytosol | - | - | -
RE2975 | (1S)-1,25-dihydroxy-24-oxocalciol + H+ + NADPH(4-) + dioxygen → (1S)-1,23,25-trihydroxy-24-oxocalciol + H2O + NADP(3-) | mitochondrion | - | HGNC:2602 | -
RE3144 | 24,25,26,27-tetranor-23-oxo-hydroxyvitamin D3 + NADPH(4-) + dioxygen → 1alpha-hydroxy-23-carboxy-24,25,26,27-tetranorvitamin D3 + H2O + NADP(3-) | cytosol | - | - | -
RE3144 | 24,25,26,27-tetranor-23-oxo-hydroxyvitamin D3 + NADPH(4-) + dioxygen → 1alpha-hydroxy-23-carboxy-24,25,26,27-tetranorvitamin D3 + H2O + NADP(3-) | mitochondrion | - | HGNC:2602 | -

Genes: HGNC:2602, HGNC:2606, HGNC:2605